Reactions with no subsystem in Escherichia coli str. K-12 substr. MG1655 (part 87 of 165)
Subsystem of Merged_Matrix_Aarash_Sampling (opencobra/cobratoolbox), a genome-scale metabolic model of Escherichia coli str. K-12 substr. MG1655. It holds 21493 reactions and 207 genes.

reaction | equation | compartment | EC | gene rule | PMID
tl_elo_b4122_1_rib1 | 547 EF-G.GTP + 38 EF-Tu.GTP.ala1-tRNA + 15 EF-Tu.GTP.ala2-tRNA + 16 EF-Tu.GTP.arg1-tRNA + EF-Tu.GTP.argU-tRNA + 21 EF-Tu.GTP.asn1-tRNA + 29 EF-Tu.GTP.asp1-tRNA + 9 EF-Tu.GTP.cysT-tRNA + 23 EF-Tu.GTP.gln1-tRNA + 7 EF-Tu.GTP.gln2-tRNA + 36 EF-Tu.GTP.glu1-tRNA + 48 EF-Tu.GTP.gly1-tRNA + 2 EF-Tu.GTP.glyU-tRNA + 15 EF-Tu.GTP.hisR-tRNA + 31 EF-Tu.GTP.ile1-tRNA + 31 EF-Tu.GTP.leu1-tRNA + EF-Tu.GTP.leu2-tRNA + 16 EF-Tu.GTP.leuU-tRNA + EF-Tu.GTP.leuW-tRNA + 2 EF-Tu.GTP.leuZ-tRNA + 38 EF-Tu.GTP.lys1-tRNA + 10 EF-Tu.GTP.met1-tRNA + 17 EF-Tu.GTP.phe1-tRNA + 15 EF-Tu.GTP.pro1-tRNA + 3 EF-Tu.GTP.pro2-tRNA + 2 EF-Tu.GTP.proL-tRNA + 7 EF-Tu.GTP.proM-tRNA + 8 EF-Tu.GTP.ser1-tRNA + 3 EF-Tu.GTP.ser2-tRNA + 3 EF-Tu.GTP.ser3-tRNA + 4 EF-Tu.GTP.serT-tRNA + 7 EF-Tu.GTP.serV-tRNA + 19 EF-Tu.GTP.thr1-tRNA + 6 EF-Tu.GTP.thr2-tRNA + 4 EF-Tu.GTP.thr3-tRNA + 3 EF-Tu.GTP.trpT-tRNA + 26 EF-Tu.GTP.tyr1-tRNA + 12 EF-Tu.GTP.val1-tRNA + 11 EF-Tu.GTP.val2-tRNA + 7 EF-Tu.GTP.val3-tRNA + 2735 mg2 + rib_ini_b4122_1 → rib_70_elo1_b4122_1_cplx | several | - | - | -
tl_elo_b4122_1_rib2 | 546 H2O + rib_70_elo1_b4122_1_cplx → 546 EF-G.GDP + 546 EF-Tu.GDP + 38 ala1_tRNA + 15 ala2_tRNA + 16 arg1_tRNA + argU_tRNA + 21 asn1_tRNA + 29 asp1_tRNA + 9 cysT_tRNA + fmet_tRNA + 23 gln1_tRNA + 7 gln2_tRNA + 36 glu1_tRNA + 48 gly1_tRNA + 2 glyU_tRNA + 1092 H+ + 15 hisR_tRNA + 31 ile1_tRNA + 31 leu1_tRNA + leu2_tRNA + 16 leuU_tRNA + leuW_tRNA + 2 leuZ_tRNA + 37 lys1_tRNA + 10 met1_tRNA + 2735 mg2 + 17 phe1_tRNA + 1092 Phosphate + 15 pro1_tRNA + 3 pro2_tRNA + 2 proL_tRNA + 7 proM_tRNA + rib_70_elo2_b4122_1_cplx + 8 ser1_tRNA + 3 ser2_tRNA + 3 ser3_tRNA + 4 serT_tRNA + 7 serV_tRNA + 19 thr1_tRNA + 6 thr2_tRNA + 4 thr3_tRNA + 3 trpT_tRNA + 26 tyr1_tRNA + 12 val1_tRNA + 11 val2_tRNA + 7 val3_tRNA | several | - | - | -
tl_elo_b4122_32_rib1 | 17504 EF-G.GTP + 1216 EF-Tu.GTP.ala1-tRNA + 480 EF-Tu.GTP.ala2-tRNA + 512 EF-Tu.GTP.arg1-tRNA + 32 EF-Tu.GTP.argU-tRNA + 672 EF-Tu.GTP.asn1-tRNA + 928 EF-Tu.GTP.asp1-tRNA + 288 EF-Tu.GTP.cysT-tRNA + 736 EF-Tu.GTP.gln1-tRNA + 224 EF-Tu.GTP.gln2-tRNA + 1152 EF-Tu.GTP.glu1-tRNA + 1536 EF-Tu.GTP.gly1-tRNA + 64 EF-Tu.GTP.glyU-tRNA + 480 EF-Tu.GTP.hisR-tRNA + 992 EF-Tu.GTP.ile1-tRNA + 992 EF-Tu.GTP.leu1-tRNA + 32 EF-Tu.GTP.leu2-tRNA + 512 EF-Tu.GTP.leuU-tRNA + 32 EF-Tu.GTP.leuW-tRNA + 64 EF-Tu.GTP.leuZ-tRNA + 1216 EF-Tu.GTP.lys1-tRNA + 320 EF-Tu.GTP.met1-tRNA + 544 EF-Tu.GTP.phe1-tRNA + 480 EF-Tu.GTP.pro1-tRNA + 96 EF-Tu.GTP.pro2-tRNA + 64 EF-Tu.GTP.proL-tRNA + 224 EF-Tu.GTP.proM-tRNA + 256 EF-Tu.GTP.ser1-tRNA + 96 EF-Tu.GTP.ser2-tRNA + 96 EF-Tu.GTP.ser3-tRNA + 128 EF-Tu.GTP.serT-tRNA + 224 EF-Tu.GTP.serV-tRNA + 608 EF-Tu.GTP.thr1-tRNA + 192 EF-Tu.GTP.thr2-tRNA + 128 EF-Tu.GTP.thr3-tRNA + 96 EF-Tu.GTP.trpT-tRNA + 832 EF-Tu.GTP.tyr1-tRNA + 384 EF-Tu.GTP.val1-tRNA + 352 EF-Tu.GTP.val2-tRNA + 224 EF-Tu.GTP.val3-tRNA + 87520 mg2 + rib_ini_b4122_32 → rib_70_elo1_b4122_32_cplx | several | - | - | -
tl_elo_b4122_32_rib2 | 17472 H2O + rib_70_elo1_b4122_32_cplx → 17472 EF-G.GDP + 17472 EF-Tu.GDP + 1216 ala1_tRNA + 480 ala2_tRNA + 512 arg1_tRNA + 32 argU_tRNA + 672 asn1_tRNA + 928 asp1_tRNA + 288 cysT_tRNA + 32 fmet_tRNA + 736 gln1_tRNA + 224 gln2_tRNA + 1152 glu1_tRNA + 1536 gly1_tRNA + 64 glyU_tRNA + 34944 H+ + 480 hisR_tRNA + 992 ile1_tRNA + 992 leu1_tRNA + 32 leu2_tRNA + 512 leuU_tRNA + 32 leuW_tRNA + 64 leuZ_tRNA + 1184 lys1_tRNA + 320 met1_tRNA + 87520 mg2 + 544 phe1_tRNA + 34944 Phosphate + 480 pro1_tRNA + 96 pro2_tRNA + 64 proL_tRNA + 224 proM_tRNA + rib_70_elo2_b4122_32_cplx + 256 ser1_tRNA + 96 ser2_tRNA + 96 ser3_tRNA + 128 serT_tRNA + 224 serV_tRNA + 608 thr1_tRNA + 192 thr2_tRNA + 128 thr3_tRNA + 96 trpT_tRNA + 832 tyr1_tRNA + 384 val1_tRNA + 352 val2_tRNA + 224 val3_tRNA | several | - | - | -
tl_elo_b4123_13_rib1 | 5785 EF-G.GTP + 507 EF-Tu.GTP.ala1-tRNA + 117 EF-Tu.GTP.ala2-tRNA + 143 EF-Tu.GTP.arg1-tRNA + 13 EF-Tu.GTP.argU-tRNA + 130 EF-Tu.GTP.asn1-tRNA + 195 EF-Tu.GTP.asp1-tRNA + 65 EF-Tu.GTP.cysT-tRNA + 91 EF-Tu.GTP.gln1-tRNA + 39 EF-Tu.GTP.gln2-tRNA + 156 EF-Tu.GTP.glu1-tRNA + 429 EF-Tu.GTP.gly1-tRNA + 65 EF-Tu.GTP.glyU-tRNA + 78 EF-Tu.GTP.hisR-tRNA + 611 EF-Tu.GTP.ile1-tRNA + 39 EF-Tu.GTP.ile2-tRNA + 481 EF-Tu.GTP.leu1-tRNA + 26 EF-Tu.GTP.leu2-tRNA + 117 EF-Tu.GTP.leuU-tRNA + 65 EF-Tu.GTP.leuZ-tRNA + 208 EF-Tu.GTP.lys1-tRNA + 195 EF-Tu.GTP.met1-tRNA + 299 EF-Tu.GTP.phe1-tRNA + 208 EF-Tu.GTP.pro1-tRNA + 13 EF-Tu.GTP.proL-tRNA + 65 EF-Tu.GTP.proM-tRNA + 65 EF-Tu.GTP.ser1-tRNA + 65 EF-Tu.GTP.ser2-tRNA + 91 EF-Tu.GTP.ser3-tRNA + 39 EF-Tu.GTP.serT-tRNA + 91 EF-Tu.GTP.serV-tRNA + 169 EF-Tu.GTP.thr1-tRNA + 26 EF-Tu.GTP.thr2-tRNA + 39 EF-Tu.GTP.thr3-tRNA + 13 EF-Tu.GTP.thrU-tRNA + 78 EF-Tu.GTP.trpT-tRNA + 195 EF-Tu.GTP.tyr1-tRNA + 221 EF-Tu.GTP.val1-tRNA + 195 EF-Tu.GTP.val2-tRNA + 143 EF-Tu.GTP.val3-tRNA + 28925 mg2 + rib_ini_b4123_13 → rib_70_elo1_b4123_13_cplx | several | - | - | -
tl_elo_b4123_13_rib2 | 5772 H2O + rib_70_elo1_b4123_13_cplx → 5772 EF-G.GDP + 5772 EF-Tu.GDP + 507 ala1_tRNA + 117 ala2_tRNA + 143 arg1_tRNA + 13 argU_tRNA + 130 asn1_tRNA + 195 asp1_tRNA + 65 cysT_tRNA + 13 fmet_tRNA + 91 gln1_tRNA + 39 gln2_tRNA + 156 glu1_tRNA + 429 gly1_tRNA + 65 glyU_tRNA + 11544 H+ + 78 hisR_tRNA + 611 ile1_tRNA + 39 ile2_tRNA + 481 leu1_tRNA + 26 leu2_tRNA + 117 leuU_tRNA + 52 leuZ_tRNA + 208 lys1_tRNA + 195 met1_tRNA + 28925 mg2 + 299 phe1_tRNA + 11544 Phosphate + 208 pro1_tRNA + 13 proL_tRNA + 65 proM_tRNA + rib_70_elo2_b4123_13_cplx + 65 ser1_tRNA + 65 ser2_tRNA + 91 ser3_tRNA + 39 serT_tRNA + 91 serV_tRNA + 169 thr1_tRNA + 26 thr2_tRNA + 39 thr3_tRNA + 13 thrU_tRNA + 78 trpT_tRNA + 195 tyr1_tRNA + 221 val1_tRNA + 195 val2_tRNA + 143 val3_tRNA | several | - | - | -
tl_elo_b4123_1_rib1 | 445 EF-G.GTP + 39 EF-Tu.GTP.ala1-tRNA + 9 EF-Tu.GTP.ala2-tRNA + 11 EF-Tu.GTP.arg1-tRNA + EF-Tu.GTP.argU-tRNA + 10 EF-Tu.GTP.asn1-tRNA + 15 EF-Tu.GTP.asp1-tRNA + 5 EF-Tu.GTP.cysT-tRNA + 7 EF-Tu.GTP.gln1-tRNA + 3 EF-Tu.GTP.gln2-tRNA + 12 EF-Tu.GTP.glu1-tRNA + 33 EF-Tu.GTP.gly1-tRNA + 5 EF-Tu.GTP.glyU-tRNA + 6 EF-Tu.GTP.hisR-tRNA + 47 EF-Tu.GTP.ile1-tRNA + 3 EF-Tu.GTP.ile2-tRNA + 37 EF-Tu.GTP.leu1-tRNA + 2 EF-Tu.GTP.leu2-tRNA + 9 EF-Tu.GTP.leuU-tRNA + 5 EF-Tu.GTP.leuZ-tRNA + 16 EF-Tu.GTP.lys1-tRNA + 15 EF-Tu.GTP.met1-tRNA + 23 EF-Tu.GTP.phe1-tRNA + 16 EF-Tu.GTP.pro1-tRNA + EF-Tu.GTP.proL-tRNA + 5 EF-Tu.GTP.proM-tRNA + 5 EF-Tu.GTP.ser1-tRNA + 5 EF-Tu.GTP.ser2-tRNA + 7 EF-Tu.GTP.ser3-tRNA + 3 EF-Tu.GTP.serT-tRNA + 7 EF-Tu.GTP.serV-tRNA + 13 EF-Tu.GTP.thr1-tRNA + 2 EF-Tu.GTP.thr2-tRNA + 3 EF-Tu.GTP.thr3-tRNA + EF-Tu.GTP.thrU-tRNA + 6 EF-Tu.GTP.trpT-tRNA + 15 EF-Tu.GTP.tyr1-tRNA + 17 EF-Tu.GTP.val1-tRNA + 15 EF-Tu.GTP.val2-tRNA + 11 EF-Tu.GTP.val3-tRNA + 2225 mg2 + rib_ini_b4123_1 → rib_70_elo1_b4123_1_cplx | several | - | - | -
tl_elo_b4123_1_rib2 | 444 H2O + rib_70_elo1_b4123_1_cplx → 444 EF-G.GDP + 444 EF-Tu.GDP + 39 ala1_tRNA + 9 ala2_tRNA + 11 arg1_tRNA + argU_tRNA + 10 asn1_tRNA + 15 asp1_tRNA + 5 cysT_tRNA + fmet_tRNA + 7 gln1_tRNA + 3 gln2_tRNA + 12 glu1_tRNA + 33 gly1_tRNA + 5 glyU_tRNA + 888 H+ + 6 hisR_tRNA + 47 ile1_tRNA + 3 ile2_tRNA + 37 leu1_tRNA + 2 leu2_tRNA + 9 leuU_tRNA + 4 leuZ_tRNA + 16 lys1_tRNA + 15 met1_tRNA + 2225 mg2 + 23 phe1_tRNA + 888 Phosphate + 16 pro1_tRNA + proL_tRNA + 5 proM_tRNA + rib_70_elo2_b4123_1_cplx + 5 ser1_tRNA + 5 ser2_tRNA + 7 ser3_tRNA + 3 serT_tRNA + 7 serV_tRNA + 13 thr1_tRNA + 2 thr2_tRNA + 3 thr3_tRNA + thrU_tRNA + 6 trpT_tRNA + 15 tyr1_tRNA + 17 val1_tRNA + 15 val2_tRNA + 11 val3_tRNA | several | - | - | -
tl_elo_b4123_26_rib1 | 11570 EF-G.GTP + 1014 EF-Tu.GTP.ala1-tRNA + 234 EF-Tu.GTP.ala2-tRNA + 286 EF-Tu.GTP.arg1-tRNA + 26 EF-Tu.GTP.argU-tRNA + 260 EF-Tu.GTP.asn1-tRNA + 390 EF-Tu.GTP.asp1-tRNA + 130 EF-Tu.GTP.cysT-tRNA + 182 EF-Tu.GTP.gln1-tRNA + 78 EF-Tu.GTP.gln2-tRNA + 312 EF-Tu.GTP.glu1-tRNA + 858 EF-Tu.GTP.gly1-tRNA + 130 EF-Tu.GTP.glyU-tRNA + 156 EF-Tu.GTP.hisR-tRNA + 1222 EF-Tu.GTP.ile1-tRNA + 78 EF-Tu.GTP.ile2-tRNA + 962 EF-Tu.GTP.leu1-tRNA + 52 EF-Tu.GTP.leu2-tRNA + 234 EF-Tu.GTP.leuU-tRNA + 130 EF-Tu.GTP.leuZ-tRNA + 416 EF-Tu.GTP.lys1-tRNA + 390 EF-Tu.GTP.met1-tRNA + 598 EF-Tu.GTP.phe1-tRNA + 416 EF-Tu.GTP.pro1-tRNA + 26 EF-Tu.GTP.proL-tRNA + 130 EF-Tu.GTP.proM-tRNA + 130 EF-Tu.GTP.ser1-tRNA + 130 EF-Tu.GTP.ser2-tRNA + 182 EF-Tu.GTP.ser3-tRNA + 78 EF-Tu.GTP.serT-tRNA + 182 EF-Tu.GTP.serV-tRNA + 338 EF-Tu.GTP.thr1-tRNA + 52 EF-Tu.GTP.thr2-tRNA + 78 EF-Tu.GTP.thr3-tRNA + 26 EF-Tu.GTP.thrU-tRNA + 156 EF-Tu.GTP.trpT-tRNA + 390 EF-Tu.GTP.tyr1-tRNA + 442 EF-Tu.GTP.val1-tRNA + 390 EF-Tu.GTP.val2-tRNA + 286 EF-Tu.GTP.val3-tRNA + 57850 mg2 + rib_ini_b4123_26 → rib_70_elo1_b4123_26_cplx | several | - | - | -
tl_elo_b4123_26_rib2 | 11544 H2O + rib_70_elo1_b4123_26_cplx → 11544 EF-G.GDP + 11544 EF-Tu.GDP + 1014 ala1_tRNA + 234 ala2_tRNA + 286 arg1_tRNA + 26 argU_tRNA + 260 asn1_tRNA + 390 asp1_tRNA + 130 cysT_tRNA + 26 fmet_tRNA + 182 gln1_tRNA + 78 gln2_tRNA + 312 glu1_tRNA + 858 gly1_tRNA + 130 glyU_tRNA + 23088 H+ + 156 hisR_tRNA + 1222 ile1_tRNA + 78 ile2_tRNA + 962 leu1_tRNA + 52 leu2_tRNA + 234 leuU_tRNA + 104 leuZ_tRNA + 416 lys1_tRNA + 390 met1_tRNA + 57850 mg2 + 598 phe1_tRNA + 23088 Phosphate + 416 pro1_tRNA + 26 proL_tRNA + 130 proM_tRNA + rib_70_elo2_b4123_26_cplx + 130 ser1_tRNA + 130 ser2_tRNA + 182 ser3_tRNA + 78 serT_tRNA + 182 serV_tRNA + 338 thr1_tRNA + 52 thr2_tRNA + 78 thr3_tRNA + 26 thrU_tRNA + 156 trpT_tRNA + 390 tyr1_tRNA + 442 val1_tRNA + 390 val2_tRNA + 286 val3_tRNA | several | - | - | -
tl_elo_b4129_14_rib1 | 7056 EF-G.GTP + 490 EF-Tu.GTP.ala1-tRNA + 84 EF-Tu.GTP.ala2-tRNA + 518 EF-Tu.GTP.arg1-tRNA + 28 EF-Tu.GTP.argU-tRNA + 28 EF-Tu.GTP.argX-tRNA + 280 EF-Tu.GTP.asn1-tRNA + 504 EF-Tu.GTP.asp1-tRNA + 14 EF-Tu.GTP.cysT-tRNA + 182 EF-Tu.GTP.gln1-tRNA + 112 EF-Tu.GTP.gln2-tRNA + 644 EF-Tu.GTP.glu1-tRNA + 392 EF-Tu.GTP.gly1-tRNA + 28 EF-Tu.GTP.glyT-tRNA + 42 EF-Tu.GTP.glyU-tRNA + 154 EF-Tu.GTP.hisR-tRNA + 434 EF-Tu.GTP.ile1-tRNA + 406 EF-Tu.GTP.leu1-tRNA + 56 EF-Tu.GTP.leu2-tRNA + 70 EF-Tu.GTP.leuU-tRNA + 28 EF-Tu.GTP.leuW-tRNA + 70 EF-Tu.GTP.leuZ-tRNA + 280 EF-Tu.GTP.lys1-tRNA + 238 EF-Tu.GTP.met1-tRNA + 434 EF-Tu.GTP.phe1-tRNA + 126 EF-Tu.GTP.pro1-tRNA + 28 EF-Tu.GTP.pro2-tRNA + 14 EF-Tu.GTP.proL-tRNA + 98 EF-Tu.GTP.proM-tRNA + 70 EF-Tu.GTP.ser1-tRNA + 70 EF-Tu.GTP.ser2-tRNA + 14 EF-Tu.GTP.ser3-tRNA + 28 EF-Tu.GTP.serT-tRNA + 56 EF-Tu.GTP.serV-tRNA + 154 EF-Tu.GTP.thr1-tRNA + 98 EF-Tu.GTP.thr2-tRNA + 98 EF-Tu.GTP.thr3-tRNA + 56 EF-Tu.GTP.thrU-tRNA + 28 EF-Tu.GTP.trpT-tRNA + 210 EF-Tu.GTP.tyr1-tRNA + 154 EF-Tu.GTP.val1-tRNA + 98 EF-Tu.GTP.val2-tRNA + 140 EF-Tu.GTP.val3-tRNA + 35280 mg2 + rib_ini_b4129_14 → rib_70_elo1_b4129_14_cplx | several | - | - | -
tl_elo_b4129_14_rib2 | 7042 H2O + rib_70_elo1_b4129_14_cplx → 7042 EF-G.GDP + 7042 EF-Tu.GDP + 490 ala1_tRNA + 84 ala2_tRNA + 518 arg1_tRNA + 28 argU_tRNA + 28 argX_tRNA + 280 asn1_tRNA + 504 asp1_tRNA + 14 cysT_tRNA + 14 fmet_tRNA + 182 gln1_tRNA + 112 gln2_tRNA + 644 glu1_tRNA + 392 gly1_tRNA + 28 glyT_tRNA + 42 glyU_tRNA + 14084 H+ + 154 hisR_tRNA + 434 ile1_tRNA + 406 leu1_tRNA + 56 leu2_tRNA + 70 leuU_tRNA + 28 leuW_tRNA + 70 leuZ_tRNA + 266 lys1_tRNA + 238 met1_tRNA + 35280 mg2 + 434 phe1_tRNA + 14084 Phosphate + 126 pro1_tRNA + 28 pro2_tRNA + 14 proL_tRNA + 98 proM_tRNA + rib_70_elo2_b4129_14_cplx + 70 ser1_tRNA + 70 ser2_tRNA + 14 ser3_tRNA + 28 serT_tRNA + 56 serV_tRNA + 154 thr1_tRNA + 98 thr2_tRNA + 98 thr3_tRNA + 56 thrU_tRNA + 28 trpT_tRNA + 210 tyr1_tRNA + 154 val1_tRNA + 98 val2_tRNA + 140 val3_tRNA | several | - | - | -
tl_elo_b4129_1_rib1 | 504 EF-G.GTP + 35 EF-Tu.GTP.ala1-tRNA + 6 EF-Tu.GTP.ala2-tRNA + 37 EF-Tu.GTP.arg1-tRNA + 2 EF-Tu.GTP.argU-tRNA + 2 EF-Tu.GTP.argX-tRNA + 20 EF-Tu.GTP.asn1-tRNA + 36 EF-Tu.GTP.asp1-tRNA + EF-Tu.GTP.cysT-tRNA + 13 EF-Tu.GTP.gln1-tRNA + 8 EF-Tu.GTP.gln2-tRNA + 46 EF-Tu.GTP.glu1-tRNA + 28 EF-Tu.GTP.gly1-tRNA + 2 EF-Tu.GTP.glyT-tRNA + 3 EF-Tu.GTP.glyU-tRNA + 11 EF-Tu.GTP.hisR-tRNA + 31 EF-Tu.GTP.ile1-tRNA + 29 EF-Tu.GTP.leu1-tRNA + 4 EF-Tu.GTP.leu2-tRNA + 5 EF-Tu.GTP.leuU-tRNA + 2 EF-Tu.GTP.leuW-tRNA + 5 EF-Tu.GTP.leuZ-tRNA + 20 EF-Tu.GTP.lys1-tRNA + 17 EF-Tu.GTP.met1-tRNA + 31 EF-Tu.GTP.phe1-tRNA + 9 EF-Tu.GTP.pro1-tRNA + 2 EF-Tu.GTP.pro2-tRNA + EF-Tu.GTP.proL-tRNA + 7 EF-Tu.GTP.proM-tRNA + 5 EF-Tu.GTP.ser1-tRNA + 5 EF-Tu.GTP.ser2-tRNA + EF-Tu.GTP.ser3-tRNA + 2 EF-Tu.GTP.serT-tRNA + 4 EF-Tu.GTP.serV-tRNA + 11 EF-Tu.GTP.thr1-tRNA + 7 EF-Tu.GTP.thr2-tRNA + 7 EF-Tu.GTP.thr3-tRNA + 4 EF-Tu.GTP.thrU-tRNA + 2 EF-Tu.GTP.trpT-tRNA + 15 EF-Tu.GTP.tyr1-tRNA + 11 EF-Tu.GTP.val1-tRNA + 7 EF-Tu.GTP.val2-tRNA + 10 EF-Tu.GTP.val3-tRNA + 2520 mg2 + rib_ini_b4129_1 → rib_70_elo1_b4129_1_cplx | several | - | - | -
tl_elo_b4129_1_rib2 | 503 H2O + rib_70_elo1_b4129_1_cplx → 503 EF-G.GDP + 503 EF-Tu.GDP + 35 ala1_tRNA + 6 ala2_tRNA + 37 arg1_tRNA + 2 argU_tRNA + 2 argX_tRNA + 20 asn1_tRNA + 36 asp1_tRNA + cysT_tRNA + fmet_tRNA + 13 gln1_tRNA + 8 gln2_tRNA + 46 glu1_tRNA + 28 gly1_tRNA + 2 glyT_tRNA + 3 glyU_tRNA + 1006 H+ + 11 hisR_tRNA + 31 ile1_tRNA + 29 leu1_tRNA + 4 leu2_tRNA + 5 leuU_tRNA + 2 leuW_tRNA + 5 leuZ_tRNA + 19 lys1_tRNA + 17 met1_tRNA + 2520 mg2 + 31 phe1_tRNA + 1006 Phosphate + 9 pro1_tRNA + 2 pro2_tRNA + proL_tRNA + 7 proM_tRNA + rib_70_elo2_b4129_1_cplx + 5 ser1_tRNA + 5 ser2_tRNA + ser3_tRNA + 2 serT_tRNA + 4 serV_tRNA + 11 thr1_tRNA + 7 thr2_tRNA + 7 thr3_tRNA + 4 thrU_tRNA + 2 trpT_tRNA + 15 tyr1_tRNA + 11 val1_tRNA + 7 val2_tRNA + 10 val3_tRNA | several | - | - | -
tl_elo_b4129_29_rib1 | 14616 EF-G.GTP + 1015 EF-Tu.GTP.ala1-tRNA + 174 EF-Tu.GTP.ala2-tRNA + 1073 EF-Tu.GTP.arg1-tRNA + 58 EF-Tu.GTP.argU-tRNA + 58 EF-Tu.GTP.argX-tRNA + 580 EF-Tu.GTP.asn1-tRNA + 1044 EF-Tu.GTP.asp1-tRNA + 29 EF-Tu.GTP.cysT-tRNA + 377 EF-Tu.GTP.gln1-tRNA + 232 EF-Tu.GTP.gln2-tRNA + 1334 EF-Tu.GTP.glu1-tRNA + 812 EF-Tu.GTP.gly1-tRNA + 58 EF-Tu.GTP.glyT-tRNA + 87 EF-Tu.GTP.glyU-tRNA + 319 EF-Tu.GTP.hisR-tRNA + 899 EF-Tu.GTP.ile1-tRNA + 841 EF-Tu.GTP.leu1-tRNA + 116 EF-Tu.GTP.leu2-tRNA + 145 EF-Tu.GTP.leuU-tRNA + 58 EF-Tu.GTP.leuW-tRNA + 145 EF-Tu.GTP.leuZ-tRNA + 580 EF-Tu.GTP.lys1-tRNA + 493 EF-Tu.GTP.met1-tRNA + 899 EF-Tu.GTP.phe1-tRNA + 261 EF-Tu.GTP.pro1-tRNA + 58 EF-Tu.GTP.pro2-tRNA + 29 EF-Tu.GTP.proL-tRNA + 203 EF-Tu.GTP.proM-tRNA + 145 EF-Tu.GTP.ser1-tRNA + 145 EF-Tu.GTP.ser2-tRNA + 29 EF-Tu.GTP.ser3-tRNA + 58 EF-Tu.GTP.serT-tRNA + 116 EF-Tu.GTP.serV-tRNA + 319 EF-Tu.GTP.thr1-tRNA + 203 EF-Tu.GTP.thr2-tRNA + 203 EF-Tu.GTP.thr3-tRNA + 116 EF-Tu.GTP.thrU-tRNA + 58 EF-Tu.GTP.trpT-tRNA + 435 EF-Tu.GTP.tyr1-tRNA + 319 EF-Tu.GTP.val1-tRNA + 203 EF-Tu.GTP.val2-tRNA + 290 EF-Tu.GTP.val3-tRNA + 73080 mg2 + rib_ini_b4129_29 → rib_70_elo1_b4129_29_cplx | several | - | - | -
tl_elo_b4129_29_rib2 | 14587 H2O + rib_70_elo1_b4129_29_cplx → 14587 EF-G.GDP + 14587 EF-Tu.GDP + 1015 ala1_tRNA + 174 ala2_tRNA + 1073 arg1_tRNA + 58 argU_tRNA + 58 argX_tRNA + 580 asn1_tRNA + 1044 asp1_tRNA + 29 cysT_tRNA + 29 fmet_tRNA + 377 gln1_tRNA + 232 gln2_tRNA + 1334 glu1_tRNA + 812 gly1_tRNA + 58 glyT_tRNA + 87 glyU_tRNA + 29174 H+ + 319 hisR_tRNA + 899 ile1_tRNA + 841 leu1_tRNA + 116 leu2_tRNA + 145 leuU_tRNA + 58 leuW_tRNA + 145 leuZ_tRNA + 551 lys1_tRNA + 493 met1_tRNA + 73080 mg2 + 899 phe1_tRNA + 29174 Phosphate + 261 pro1_tRNA + 58 pro2_tRNA + 29 proL_tRNA + 203 proM_tRNA + rib_70_elo2_b4129_29_cplx + 145 ser1_tRNA + 145 ser2_tRNA + 29 ser3_tRNA + 58 serT_tRNA + 116 serV_tRNA + 319 thr1_tRNA + 203 thr2_tRNA + 203 thr3_tRNA + 116 thrU_tRNA + 58 trpT_tRNA + 435 tyr1_tRNA + 319 val1_tRNA + 203 val2_tRNA + 290 val3_tRNA | several | - | - | -
tl_elo_b4142_1_rib1 | 96 EF-G.GTP + 7 EF-Tu.GTP.ala1-tRNA + 5 EF-Tu.GTP.arg1-tRNA + 5 EF-Tu.GTP.asn1-tRNA + 6 EF-Tu.GTP.asp1-tRNA + 10 EF-Tu.GTP.glu1-tRNA + 10 EF-Tu.GTP.gly1-tRNA + EF-Tu.GTP.hisR-tRNA + 10 EF-Tu.GTP.ile1-tRNA + 4 EF-Tu.GTP.leu1-tRNA + 2 EF-Tu.GTP.leu2-tRNA + EF-Tu.GTP.leuU-tRNA + 8 EF-Tu.GTP.lys1-tRNA + EF-Tu.GTP.met1-tRNA + EF-Tu.GTP.phe1-tRNA + EF-Tu.GTP.pro1-tRNA + EF-Tu.GTP.proM-tRNA + 2 EF-Tu.GTP.ser1-tRNA + 3 EF-Tu.GTP.ser2-tRNA + EF-Tu.GTP.serV-tRNA + 2 EF-Tu.GTP.thr1-tRNA + EF-Tu.GTP.thr2-tRNA + EF-Tu.GTP.tyr1-tRNA + 6 EF-Tu.GTP.val1-tRNA + 2 EF-Tu.GTP.val2-tRNA + 5 EF-Tu.GTP.val3-tRNA + 480 mg2 + rib_ini_b4142_1 → rib_70_elo1_b4142_1_cplx | several | - | - | -
tl_elo_b4142_1_rib2 | 95 H2O + rib_70_elo1_b4142_1_cplx → 95 EF-G.GDP + 95 EF-Tu.GDP + 6 ala1_tRNA + 5 arg1_tRNA + 5 asn1_tRNA + 6 asp1_tRNA + fmet_tRNA + 10 glu1_tRNA + 10 gly1_tRNA + 190 H+ + hisR_tRNA + 10 ile1_tRNA + 4 leu1_tRNA + 2 leu2_tRNA + leuU_tRNA + 8 lys1_tRNA + met1_tRNA + 480 mg2 + phe1_tRNA + 190 Phosphate + pro1_tRNA + proM_tRNA + rib_70_elo2_b4142_1_cplx + 2 ser1_tRNA + 3 ser2_tRNA + serV_tRNA + 2 thr1_tRNA + thr2_tRNA + tyr1_tRNA + 6 val1_tRNA + 2 val2_tRNA + 5 val3_tRNA | several | - | - | -
tl_elo_b4142_2_rib1 | 192 EF-G.GTP + 14 EF-Tu.GTP.ala1-tRNA + 10 EF-Tu.GTP.arg1-tRNA + 10 EF-Tu.GTP.asn1-tRNA + 12 EF-Tu.GTP.asp1-tRNA + 20 EF-Tu.GTP.glu1-tRNA + 20 EF-Tu.GTP.gly1-tRNA + 2 EF-Tu.GTP.hisR-tRNA + 20 EF-Tu.GTP.ile1-tRNA + 8 EF-Tu.GTP.leu1-tRNA + 4 EF-Tu.GTP.leu2-tRNA + 2 EF-Tu.GTP.leuU-tRNA + 16 EF-Tu.GTP.lys1-tRNA + 2 EF-Tu.GTP.met1-tRNA + 2 EF-Tu.GTP.phe1-tRNA + 2 EF-Tu.GTP.pro1-tRNA + 2 EF-Tu.GTP.proM-tRNA + 4 EF-Tu.GTP.ser1-tRNA + 6 EF-Tu.GTP.ser2-tRNA + 2 EF-Tu.GTP.serV-tRNA + 4 EF-Tu.GTP.thr1-tRNA + 2 EF-Tu.GTP.thr2-tRNA + 2 EF-Tu.GTP.tyr1-tRNA + 12 EF-Tu.GTP.val1-tRNA + 4 EF-Tu.GTP.val2-tRNA + 10 EF-Tu.GTP.val3-tRNA + 960 mg2 + rib_ini_b4142_2 → rib_70_elo1_b4142_2_cplx | several | - | - | -
tl_elo_b4142_2_rib2 | 190 H2O + rib_70_elo1_b4142_2_cplx → 190 EF-G.GDP + 190 EF-Tu.GDP + 12 ala1_tRNA + 10 arg1_tRNA + 10 asn1_tRNA + 12 asp1_tRNA + 2 fmet_tRNA + 20 glu1_tRNA + 20 gly1_tRNA + 380 H+ + 2 hisR_tRNA + 20 ile1_tRNA + 8 leu1_tRNA + 4 leu2_tRNA + 2 leuU_tRNA + 16 lys1_tRNA + 2 met1_tRNA + 960 mg2 + 2 phe1_tRNA + 380 Phosphate + 2 pro1_tRNA + 2 proM_tRNA + rib_70_elo2_b4142_2_cplx + 4 ser1_tRNA + 6 ser2_tRNA + 2 serV_tRNA + 4 thr1_tRNA + 2 thr2_tRNA + 2 tyr1_tRNA + 12 val1_tRNA + 4 val2_tRNA + 10 val3_tRNA | several | - | - | -
tl_elo_b4142_5_rib1 | 480 EF-G.GTP + 35 EF-Tu.GTP.ala1-tRNA + 25 EF-Tu.GTP.arg1-tRNA + 25 EF-Tu.GTP.asn1-tRNA + 30 EF-Tu.GTP.asp1-tRNA + 50 EF-Tu.GTP.glu1-tRNA + 50 EF-Tu.GTP.gly1-tRNA + 5 EF-Tu.GTP.hisR-tRNA + 50 EF-Tu.GTP.ile1-tRNA + 20 EF-Tu.GTP.leu1-tRNA + 10 EF-Tu.GTP.leu2-tRNA + 5 EF-Tu.GTP.leuU-tRNA + 40 EF-Tu.GTP.lys1-tRNA + 5 EF-Tu.GTP.met1-tRNA + 5 EF-Tu.GTP.phe1-tRNA + 5 EF-Tu.GTP.pro1-tRNA + 5 EF-Tu.GTP.proM-tRNA + 10 EF-Tu.GTP.ser1-tRNA + 15 EF-Tu.GTP.ser2-tRNA + 5 EF-Tu.GTP.serV-tRNA + 10 EF-Tu.GTP.thr1-tRNA + 5 EF-Tu.GTP.thr2-tRNA + 5 EF-Tu.GTP.tyr1-tRNA + 30 EF-Tu.GTP.val1-tRNA + 10 EF-Tu.GTP.val2-tRNA + 25 EF-Tu.GTP.val3-tRNA + 2400 mg2 + rib_ini_b4142_5 → rib_70_elo1_b4142_5_cplx | several | - | - | -
tl_elo_b4142_5_rib2 | 475 H2O + rib_70_elo1_b4142_5_cplx → 475 EF-G.GDP + 475 EF-Tu.GDP + 30 ala1_tRNA + 25 arg1_tRNA + 25 asn1_tRNA + 30 asp1_tRNA + 5 fmet_tRNA + 50 glu1_tRNA + 50 gly1_tRNA + 950 H+ + 5 hisR_tRNA + 50 ile1_tRNA + 20 leu1_tRNA + 10 leu2_tRNA + 5 leuU_tRNA + 40 lys1_tRNA + 5 met1_tRNA + 2400 mg2 + 5 phe1_tRNA + 950 Phosphate + 5 pro1_tRNA + 5 proM_tRNA + rib_70_elo2_b4142_5_cplx + 10 ser1_tRNA + 15 ser2_tRNA + 5 serV_tRNA + 10 thr1_tRNA + 5 thr2_tRNA + 5 tyr1_tRNA + 30 val1_tRNA + 10 val2_tRNA + 25 val3_tRNA | several | - | - | -
tl_elo_b4143_1_rib1 | 547 EF-G.GTP + 71 EF-Tu.GTP.ala1-tRNA + 3 EF-Tu.GTP.ala2-tRNA + 22 EF-Tu.GTP.arg1-tRNA + 19 EF-Tu.GTP.asn1-tRNA + 35 EF-Tu.GTP.asp1-tRNA + 3 EF-Tu.GTP.cysT-tRNA + 16 EF-Tu.GTP.gln1-tRNA + 46 EF-Tu.GTP.glu1-tRNA + 59 EF-Tu.GTP.gly1-tRNA + EF-Tu.GTP.hisR-tRNA + 32 EF-Tu.GTP.ile1-tRNA + 39 EF-Tu.GTP.leu1-tRNA + EF-Tu.GTP.leu2-tRNA + EF-Tu.GTP.leuU-tRNA + EF-Tu.GTP.leuZ-tRNA + 40 EF-Tu.GTP.lys1-tRNA + 22 EF-Tu.GTP.met1-tRNA + 7 EF-Tu.GTP.phe1-tRNA + 10 EF-Tu.GTP.pro1-tRNA + EF-Tu.GTP.pro2-tRNA + 3 EF-Tu.GTP.proM-tRNA + 5 EF-Tu.GTP.ser1-tRNA + 11 EF-Tu.GTP.ser2-tRNA + EF-Tu.GTP.serV-tRNA + 25 EF-Tu.GTP.thr1-tRNA + 8 EF-Tu.GTP.thr2-tRNA + 7 EF-Tu.GTP.tyr1-tRNA + 26 EF-Tu.GTP.val1-tRNA + 2 EF-Tu.GTP.val2-tRNA + 30 EF-Tu.GTP.val3-tRNA + 2735 mg2 + rib_ini_b4143_1 → rib_70_elo1_b4143_1_cplx | several | - | - | -
tl_elo_b4143_1_rib2 | 546 H2O + rib_70_elo1_b4143_1_cplx → 546 EF-G.GDP + 546 EF-Tu.GDP + 71 ala1_tRNA + 3 ala2_tRNA + 22 arg1_tRNA + 19 asn1_tRNA + 35 asp1_tRNA + 3 cysT_tRNA + fmet_tRNA + 16 gln1_tRNA + 46 glu1_tRNA + 59 gly1_tRNA + 1092 H+ + hisR_tRNA + 32 ile1_tRNA + 39 leu1_tRNA + leu2_tRNA + leuU_tRNA + leuZ_tRNA + 40 lys1_tRNA + 21 met1_tRNA + 2735 mg2 + 7 phe1_tRNA + 1092 Phosphate + 10 pro1_tRNA + pro2_tRNA + 3 proM_tRNA + rib_70_elo2_b4143_1_cplx + 5 ser1_tRNA + 11 ser2_tRNA + serV_tRNA + 25 thr1_tRNA + 8 thr2_tRNA + 7 tyr1_tRNA + 26 val1_tRNA + 2 val2_tRNA + 30 val3_tRNA | several | - | - | -
tl_elo_b4143_32_rib1 | 17504 EF-G.GTP + 2272 EF-Tu.GTP.ala1-tRNA + 96 EF-Tu.GTP.ala2-tRNA + 704 EF-Tu.GTP.arg1-tRNA + 608 EF-Tu.GTP.asn1-tRNA + 1120 EF-Tu.GTP.asp1-tRNA + 96 EF-Tu.GTP.cysT-tRNA + 512 EF-Tu.GTP.gln1-tRNA + 1472 EF-Tu.GTP.glu1-tRNA + 1888 EF-Tu.GTP.gly1-tRNA + 32 EF-Tu.GTP.hisR-tRNA + 1024 EF-Tu.GTP.ile1-tRNA + 1248 EF-Tu.GTP.leu1-tRNA + 32 EF-Tu.GTP.leu2-tRNA + 32 EF-Tu.GTP.leuU-tRNA + 32 EF-Tu.GTP.leuZ-tRNA + 1280 EF-Tu.GTP.lys1-tRNA + 704 EF-Tu.GTP.met1-tRNA + 224 EF-Tu.GTP.phe1-tRNA + 320 EF-Tu.GTP.pro1-tRNA + 32 EF-Tu.GTP.pro2-tRNA + 96 EF-Tu.GTP.proM-tRNA + 160 EF-Tu.GTP.ser1-tRNA + 352 EF-Tu.GTP.ser2-tRNA + 32 EF-Tu.GTP.serV-tRNA + 800 EF-Tu.GTP.thr1-tRNA + 256 EF-Tu.GTP.thr2-tRNA + 224 EF-Tu.GTP.tyr1-tRNA + 832 EF-Tu.GTP.val1-tRNA + 64 EF-Tu.GTP.val2-tRNA + 960 EF-Tu.GTP.val3-tRNA + 87520 mg2 + rib_ini_b4143_32 → rib_70_elo1_b4143_32_cplx | several | - | - | -
tl_elo_b4143_32_rib2 | 17472 H2O + rib_70_elo1_b4143_32_cplx → 17472 EF-G.GDP + 17472 EF-Tu.GDP + 2272 ala1_tRNA + 96 ala2_tRNA + 704 arg1_tRNA + 608 asn1_tRNA + 1120 asp1_tRNA + 96 cysT_tRNA + 32 fmet_tRNA + 512 gln1_tRNA + 1472 glu1_tRNA + 1888 gly1_tRNA + 34944 H+ + 32 hisR_tRNA + 1024 ile1_tRNA + 1248 leu1_tRNA + 32 leu2_tRNA + 32 leuU_tRNA + 32 leuZ_tRNA + 1280 lys1_tRNA + 672 met1_tRNA + 87520 mg2 + 224 phe1_tRNA + 34944 Phosphate + 320 pro1_tRNA + 32 pro2_tRNA + 96 proM_tRNA + rib_70_elo2_b4143_32_cplx + 160 ser1_tRNA + 352 ser2_tRNA + 32 serV_tRNA + 800 thr1_tRNA + 256 thr2_tRNA + 224 tyr1_tRNA + 832 val1_tRNA + 64 val2_tRNA + 960 val3_tRNA | several | - | - | -
tl_elo_b4151_1_rib1 | 118 EF-G.GTP + 8 EF-Tu.GTP.ala1-tRNA + 2 EF-Tu.GTP.ala2-tRNA + 4 EF-Tu.GTP.arg1-tRNA + 2 EF-Tu.GTP.asn1-tRNA + 3 EF-Tu.GTP.asp1-tRNA + EF-Tu.GTP.cysT-tRNA + EF-Tu.GTP.gln1-tRNA + 2 EF-Tu.GTP.glu1-tRNA + 10 EF-Tu.GTP.gly1-tRNA + 2 EF-Tu.GTP.glyU-tRNA + 5 EF-Tu.GTP.hisR-tRNA + 11 EF-Tu.GTP.ile1-tRNA + 15 EF-Tu.GTP.leu1-tRNA + EF-Tu.GTP.leu2-tRNA + EF-Tu.GTP.leuU-tRNA + EF-Tu.GTP.leuZ-tRNA + 3 EF-Tu.GTP.lys1-tRNA + 5 EF-Tu.GTP.met1-tRNA + 8 EF-Tu.GTP.phe1-tRNA + 4 EF-Tu.GTP.pro1-tRNA + EF-Tu.GTP.pro2-tRNA + 3 EF-Tu.GTP.proM-tRNA + EF-Tu.GTP.ser2-tRNA + 3 EF-Tu.GTP.serV-tRNA + EF-Tu.GTP.thr3-tRNA + 2 EF-Tu.GTP.thrU-tRNA + 4 EF-Tu.GTP.trpT-tRNA + 2 EF-Tu.GTP.tyr1-tRNA + 5 EF-Tu.GTP.val1-tRNA + 2 EF-Tu.GTP.val2-tRNA + 5 EF-Tu.GTP.val3-tRNA + 590 mg2 + rib_ini_b4151_1 → rib_70_elo1_b4151_1_cplx | several | - | - | -
tl_elo_b4151_1_rib2 | 117 H2O + rib_70_elo1_b4151_1_cplx → 117 EF-G.GDP + 117 EF-Tu.GDP + 8 ala1_tRNA + 2 ala2_tRNA + 4 arg1_tRNA + 2 asn1_tRNA + 3 asp1_tRNA + cysT_tRNA + fmet_tRNA + gln1_tRNA + 2 glu1_tRNA + 10 gly1_tRNA + 2 glyU_tRNA + 234 H+ + 5 hisR_tRNA + 10 ile1_tRNA + 15 leu1_tRNA + leu2_tRNA + leuU_tRNA + leuZ_tRNA + 3 lys1_tRNA + 5 met1_tRNA + 590 mg2 + 8 phe1_tRNA + 234 Phosphate + 4 pro1_tRNA + pro2_tRNA + 3 proM_tRNA + rib_70_elo2_b4151_1_cplx + ser2_tRNA + 3 serV_tRNA + thr3_tRNA + 2 thrU_tRNA + 4 trpT_tRNA + 2 tyr1_tRNA + 5 val1_tRNA + 2 val2_tRNA + 5 val3_tRNA | several | - | - | -
tl_elo_b4151_3_rib1 | 354 EF-G.GTP + 24 EF-Tu.GTP.ala1-tRNA + 6 EF-Tu.GTP.ala2-tRNA + 12 EF-Tu.GTP.arg1-tRNA + 6 EF-Tu.GTP.asn1-tRNA + 9 EF-Tu.GTP.asp1-tRNA + 3 EF-Tu.GTP.cysT-tRNA + 3 EF-Tu.GTP.gln1-tRNA + 6 EF-Tu.GTP.glu1-tRNA + 30 EF-Tu.GTP.gly1-tRNA + 6 EF-Tu.GTP.glyU-tRNA + 15 EF-Tu.GTP.hisR-tRNA + 33 EF-Tu.GTP.ile1-tRNA + 45 EF-Tu.GTP.leu1-tRNA + 3 EF-Tu.GTP.leu2-tRNA + 3 EF-Tu.GTP.leuU-tRNA + 3 EF-Tu.GTP.leuZ-tRNA + 9 EF-Tu.GTP.lys1-tRNA + 15 EF-Tu.GTP.met1-tRNA + 24 EF-Tu.GTP.phe1-tRNA + 12 EF-Tu.GTP.pro1-tRNA + 3 EF-Tu.GTP.pro2-tRNA + 9 EF-Tu.GTP.proM-tRNA + 3 EF-Tu.GTP.ser2-tRNA + 9 EF-Tu.GTP.serV-tRNA + 3 EF-Tu.GTP.thr3-tRNA + 6 EF-Tu.GTP.thrU-tRNA + 12 EF-Tu.GTP.trpT-tRNA + 6 EF-Tu.GTP.tyr1-tRNA + 15 EF-Tu.GTP.val1-tRNA + 6 EF-Tu.GTP.val2-tRNA + 15 EF-Tu.GTP.val3-tRNA + 1770 mg2 + rib_ini_b4151_3 → rib_70_elo1_b4151_3_cplx | several | - | - | -
tl_elo_b4151_3_rib2 | 351 H2O + rib_70_elo1_b4151_3_cplx → 351 EF-G.GDP + 351 EF-Tu.GDP + 24 ala1_tRNA + 6 ala2_tRNA + 12 arg1_tRNA + 6 asn1_tRNA + 9 asp1_tRNA + 3 cysT_tRNA + 3 fmet_tRNA + 3 gln1_tRNA + 6 glu1_tRNA + 30 gly1_tRNA + 6 glyU_tRNA + 702 H+ + 15 hisR_tRNA + 30 ile1_tRNA + 45 leu1_tRNA + 3 leu2_tRNA + 3 leuU_tRNA + 3 leuZ_tRNA + 9 lys1_tRNA + 15 met1_tRNA + 1770 mg2 + 24 phe1_tRNA + 702 Phosphate + 12 pro1_tRNA + 3 pro2_tRNA + 9 proM_tRNA + rib_70_elo2_b4151_3_cplx + 3 ser2_tRNA + 9 serV_tRNA + 3 thr3_tRNA + 6 thrU_tRNA + 12 trpT_tRNA + 6 tyr1_tRNA + 15 val1_tRNA + 6 val2_tRNA + 15 val3_tRNA | several | - | - | -
tl_elo_b4151_7_rib1 | 826 EF-G.GTP + 56 EF-Tu.GTP.ala1-tRNA + 14 EF-Tu.GTP.ala2-tRNA + 28 EF-Tu.GTP.arg1-tRNA + 14 EF-Tu.GTP.asn1-tRNA + 21 EF-Tu.GTP.asp1-tRNA + 7 EF-Tu.GTP.cysT-tRNA + 7 EF-Tu.GTP.gln1-tRNA + 14 EF-Tu.GTP.glu1-tRNA + 70 EF-Tu.GTP.gly1-tRNA + 14 EF-Tu.GTP.glyU-tRNA + 35 EF-Tu.GTP.hisR-tRNA + 77 EF-Tu.GTP.ile1-tRNA + 105 EF-Tu.GTP.leu1-tRNA + 7 EF-Tu.GTP.leu2-tRNA + 7 EF-Tu.GTP.leuU-tRNA + 7 EF-Tu.GTP.leuZ-tRNA + 21 EF-Tu.GTP.lys1-tRNA + 35 EF-Tu.GTP.met1-tRNA + 56 EF-Tu.GTP.phe1-tRNA + 28 EF-Tu.GTP.pro1-tRNA + 7 EF-Tu.GTP.pro2-tRNA + 21 EF-Tu.GTP.proM-tRNA + 7 EF-Tu.GTP.ser2-tRNA + 21 EF-Tu.GTP.serV-tRNA + 7 EF-Tu.GTP.thr3-tRNA + 14 EF-Tu.GTP.thrU-tRNA + 28 EF-Tu.GTP.trpT-tRNA + 14 EF-Tu.GTP.tyr1-tRNA + 35 EF-Tu.GTP.val1-tRNA + 14 EF-Tu.GTP.val2-tRNA + 35 EF-Tu.GTP.val3-tRNA + 4130 mg2 + rib_ini_b4151_7 → rib_70_elo1_b4151_7_cplx | several | - | - | -
tl_elo_b4151_7_rib2 | 819 H2O + rib_70_elo1_b4151_7_cplx → 819 EF-G.GDP + 819 EF-Tu.GDP + 56 ala1_tRNA + 14 ala2_tRNA + 28 arg1_tRNA + 14 asn1_tRNA + 21 asp1_tRNA + 7 cysT_tRNA + 7 fmet_tRNA + 7 gln1_tRNA + 14 glu1_tRNA + 70 gly1_tRNA + 14 glyU_tRNA + 1638 H+ + 35 hisR_tRNA + 70 ile1_tRNA + 105 leu1_tRNA + 7 leu2_tRNA + 7 leuU_tRNA + 7 leuZ_tRNA + 21 lys1_tRNA + 35 met1_tRNA + 4130 mg2 + 56 phe1_tRNA + 1638 Phosphate + 28 pro1_tRNA + 7 pro2_tRNA + 21 proM_tRNA + rib_70_elo2_b4151_7_cplx + 7 ser2_tRNA + 21 serV_tRNA + 7 thr3_tRNA + 14 thrU_tRNA + 28 trpT_tRNA + 14 tyr1_tRNA + 35 val1_tRNA + 14 val2_tRNA + 35 val3_tRNA | several | - | - | -
tl_elo_b4152_1_rib1 | 130 EF-G.GTP + 9 EF-Tu.GTP.ala1-tRNA + 5 EF-Tu.GTP.ala2-tRNA + 3 EF-Tu.GTP.arg1-tRNA + EF-Tu.GTP.argX-tRNA + 4 EF-Tu.GTP.asn1-tRNA + 2 EF-Tu.GTP.asp1-tRNA + EF-Tu.GTP.gln2-tRNA + 6 EF-Tu.GTP.glu1-tRNA + 2 EF-Tu.GTP.gly1-tRNA + 2 EF-Tu.GTP.glyT-tRNA + EF-Tu.GTP.glyU-tRNA + EF-Tu.GTP.hisR-tRNA + 12 EF-Tu.GTP.ile1-tRNA + 11 EF-Tu.GTP.leu1-tRNA + EF-Tu.GTP.leu2-tRNA + EF-Tu.GTP.leuU-tRNA + EF-Tu.GTP.leuZ-tRNA + 10 EF-Tu.GTP.lys1-tRNA + 3 EF-Tu.GTP.met1-tRNA + 9 EF-Tu.GTP.phe1-tRNA + 6 EF-Tu.GTP.pro1-tRNA + 3 EF-Tu.GTP.proM-tRNA + EF-Tu.GTP.ser1-tRNA + 2 EF-Tu.GTP.serV-tRNA + 4 EF-Tu.GTP.thr1-tRNA + 3 EF-Tu.GTP.thr2-tRNA + 3 EF-Tu.GTP.thr3-tRNA + 7 EF-Tu.GTP.trpT-tRNA + 4 EF-Tu.GTP.tyr1-tRNA + 7 EF-Tu.GTP.val1-tRNA + EF-Tu.GTP.val2-tRNA + 4 EF-Tu.GTP.val3-tRNA + 650 mg2 + rib_ini_b4152_1 → rib_70_elo1_b4152_1_cplx | several | - | - | -
tl_elo_b4152_1_rib2 | 129 H2O + rib_70_elo1_b4152_1_cplx → 129 EF-G.GDP + 129 EF-Tu.GDP + 9 ala1_tRNA + 5 ala2_tRNA + 3 arg1_tRNA + argX_tRNA + 4 asn1_tRNA + 2 asp1_tRNA + fmet_tRNA + gln2_tRNA + 6 glu1_tRNA + 2 gly1_tRNA + 2 glyT_tRNA + glyU_tRNA + 258 H+ + hisR_tRNA + 12 ile1_tRNA + 11 leu1_tRNA + leu2_tRNA + leuU_tRNA + leuZ_tRNA + 10 lys1_tRNA + 3 met1_tRNA + 650 mg2 + 9 phe1_tRNA + 258 Phosphate + 6 pro1_tRNA + 3 proM_tRNA + rib_70_elo2_b4152_1_cplx + ser1_tRNA + 2 serV_tRNA + 4 thr1_tRNA + 3 thr2_tRNA + 3 thr3_tRNA + 6 trpT_tRNA + 4 tyr1_tRNA + 7 val1_tRNA + val2_tRNA + 4 val3_tRNA | several | - | - | -
tl_elo_b4152_3_rib1 | 390 EF-G.GTP + 27 EF-Tu.GTP.ala1-tRNA + 15 EF-Tu.GTP.ala2-tRNA + 9 EF-Tu.GTP.arg1-tRNA + 3 EF-Tu.GTP.argX-tRNA + 12 EF-Tu.GTP.asn1-tRNA + 6 EF-Tu.GTP.asp1-tRNA + 3 EF-Tu.GTP.gln2-tRNA + 18 EF-Tu.GTP.glu1-tRNA + 6 EF-Tu.GTP.gly1-tRNA + 6 EF-Tu.GTP.glyT-tRNA + 3 EF-Tu.GTP.glyU-tRNA + 3 EF-Tu.GTP.hisR-tRNA + 36 EF-Tu.GTP.ile1-tRNA + 33 EF-Tu.GTP.leu1-tRNA + 3 EF-Tu.GTP.leu2-tRNA + 3 EF-Tu.GTP.leuU-tRNA + 3 EF-Tu.GTP.leuZ-tRNA + 30 EF-Tu.GTP.lys1-tRNA + 9 EF-Tu.GTP.met1-tRNA + 27 EF-Tu.GTP.phe1-tRNA + 18 EF-Tu.GTP.pro1-tRNA + 9 EF-Tu.GTP.proM-tRNA + 3 EF-Tu.GTP.ser1-tRNA + 6 EF-Tu.GTP.serV-tRNA + 12 EF-Tu.GTP.thr1-tRNA + 9 EF-Tu.GTP.thr2-tRNA + 9 EF-Tu.GTP.thr3-tRNA + 21 EF-Tu.GTP.trpT-tRNA + 12 EF-Tu.GTP.tyr1-tRNA + 21 EF-Tu.GTP.val1-tRNA + 3 EF-Tu.GTP.val2-tRNA + 12 EF-Tu.GTP.val3-tRNA + 1950 mg2 + rib_ini_b4152_3 → rib_70_elo1_b4152_3_cplx | several | - | - | -
tl_elo_b4152_3_rib2 | 387 H2O + rib_70_elo1_b4152_3_cplx → 387 EF-G.GDP + 387 EF-Tu.GDP + 27 ala1_tRNA + 15 ala2_tRNA + 9 arg1_tRNA + 3 argX_tRNA + 12 asn1_tRNA + 6 asp1_tRNA + 3 fmet_tRNA + 3 gln2_tRNA + 18 glu1_tRNA + 6 gly1_tRNA + 6 glyT_tRNA + 3 glyU_tRNA + 774 H+ + 3 hisR_tRNA + 36 ile1_tRNA + 33 leu1_tRNA + 3 leu2_tRNA + 3 leuU_tRNA + 3 leuZ_tRNA + 30 lys1_tRNA + 9 met1_tRNA + 1950 mg2 + 27 phe1_tRNA + 774 Phosphate + 18 pro1_tRNA + 9 proM_tRNA + rib_70_elo2_b4152_3_cplx + 3 ser1_tRNA + 6 serV_tRNA + 12 thr1_tRNA + 9 thr2_tRNA + 9 thr3_tRNA + 18 trpT_tRNA + 12 tyr1_tRNA + 21 val1_tRNA + 3 val2_tRNA + 12 val3_tRNA | several | - | - | -
tl_elo_b4152_7_rib1 | 910 EF-G.GTP + 63 EF-Tu.GTP.ala1-tRNA + 35 EF-Tu.GTP.ala2-tRNA + 21 EF-Tu.GTP.arg1-tRNA + 7 EF-Tu.GTP.argX-tRNA + 28 EF-Tu.GTP.asn1-tRNA + 14 EF-Tu.GTP.asp1-tRNA + 7 EF-Tu.GTP.gln2-tRNA + 42 EF-Tu.GTP.glu1-tRNA + 14 EF-Tu.GTP.gly1-tRNA + 14 EF-Tu.GTP.glyT-tRNA + 7 EF-Tu.GTP.glyU-tRNA + 7 EF-Tu.GTP.hisR-tRNA + 84 EF-Tu.GTP.ile1-tRNA + 77 EF-Tu.GTP.leu1-tRNA + 7 EF-Tu.GTP.leu2-tRNA + 7 EF-Tu.GTP.leuU-tRNA + 7 EF-Tu.GTP.leuZ-tRNA + 70 EF-Tu.GTP.lys1-tRNA + 21 EF-Tu.GTP.met1-tRNA + 63 EF-Tu.GTP.phe1-tRNA + 42 EF-Tu.GTP.pro1-tRNA + 21 EF-Tu.GTP.proM-tRNA + 7 EF-Tu.GTP.ser1-tRNA + 14 EF-Tu.GTP.serV-tRNA + 28 EF-Tu.GTP.thr1-tRNA + 21 EF-Tu.GTP.thr2-tRNA + 21 EF-Tu.GTP.thr3-tRNA + 49 EF-Tu.GTP.trpT-tRNA + 28 EF-Tu.GTP.tyr1-tRNA + 49 EF-Tu.GTP.val1-tRNA + 7 EF-Tu.GTP.val2-tRNA + 28 EF-Tu.GTP.val3-tRNA + 4550 mg2 + rib_ini_b4152_7 → rib_70_elo1_b4152_7_cplx | several | - | - | -
tl_elo_b4152_7_rib2 | 903 H2O + rib_70_elo1_b4152_7_cplx → 903 EF-G.GDP + 903 EF-Tu.GDP + 63 ala1_tRNA + 35 ala2_tRNA + 21 arg1_tRNA + 7 argX_tRNA + 28 asn1_tRNA + 14 asp1_tRNA + 7 fmet_tRNA + 7 gln2_tRNA + 42 glu1_tRNA + 14 gly1_tRNA + 14 glyT_tRNA + 7 glyU_tRNA + 1806 H+ + 7 hisR_tRNA + 84 ile1_tRNA + 77 leu1_tRNA + 7 leu2_tRNA + 7 leuU_tRNA + 7 leuZ_tRNA + 70 lys1_tRNA + 21 met1_tRNA + 4550 mg2 + 63 phe1_tRNA + 1806 Phosphate + 42 pro1_tRNA + 21 proM_tRNA + rib_70_elo2_b4152_7_cplx + 7 ser1_tRNA + 14 serV_tRNA + 28 thr1_tRNA + 21 thr2_tRNA + 21 thr3_tRNA + 42 trpT_tRNA + 28 tyr1_tRNA + 49 val1_tRNA + 7 val2_tRNA + 28 val3_tRNA | several | - | - | -
tl_elo_b4153_14_rib1 | 3402 EF-G.GTP + 294 EF-Tu.GTP.ala1-tRNA + 42 EF-Tu.GTP.ala2-tRNA + 140 EF-Tu.GTP.arg1-tRNA + 182 EF-Tu.GTP.asn1-tRNA + 196 EF-Tu.GTP.asp1-tRNA + 154 EF-Tu.GTP.cysT-tRNA + 126 EF-Tu.GTP.gln1-tRNA + 182 EF-Tu.GTP.glu1-tRNA + 196 EF-Tu.GTP.gly1-tRNA + 84 EF-Tu.GTP.hisR-tRNA + 196 EF-Tu.GTP.ile1-tRNA + 168 EF-Tu.GTP.leu1-tRNA + 28 EF-Tu.GTP.leu2-tRNA + 14 EF-Tu.GTP.leuU-tRNA + 28 EF-Tu.GTP.leuZ-tRNA + 196 EF-Tu.GTP.lys1-tRNA + 112 EF-Tu.GTP.met1-tRNA + 126 EF-Tu.GTP.phe1-tRNA + 140 EF-Tu.GTP.pro1-tRNA + 14 EF-Tu.GTP.pro2-tRNA + 42 EF-Tu.GTP.proM-tRNA + 70 EF-Tu.GTP.ser1-tRNA + 14 EF-Tu.GTP.ser3-tRNA + 14 EF-Tu.GTP.serT-tRNA + 98 EF-Tu.GTP.serV-tRNA + 112 EF-Tu.GTP.thr1-tRNA + 42 EF-Tu.GTP.thr2-tRNA + 14 EF-Tu.GTP.thr3-tRNA + 28 EF-Tu.GTP.trpT-tRNA + 154 EF-Tu.GTP.tyr1-tRNA + 112 EF-Tu.GTP.val1-tRNA + 56 EF-Tu.GTP.val2-tRNA + 28 EF-Tu.GTP.val3-tRNA + 17010 mg2 + rib_ini_b4153_14 → rib_70_elo1_b4153_14_cplx | several | - | - | -
tl_elo_b4153_14_rib2 | 3388 H2O + rib_70_elo1_b4153_14_cplx → 3388 EF-G.GDP + 3388 EF-Tu.GDP + 294 ala1_tRNA + 42 ala2_tRNA + 126 arg1_tRNA + 182 asn1_tRNA + 196 asp1_tRNA + 154 cysT_tRNA + 14 fmet_tRNA + 126 gln1_tRNA + 182 glu1_tRNA + 196 gly1_tRNA + 6776 H+ + 84 hisR_tRNA + 196 ile1_tRNA + 168 leu1_tRNA + 28 leu2_tRNA + 14 leuU_tRNA + 28 leuZ_tRNA + 196 lys1_tRNA + 112 met1_tRNA + 17010 mg2 + 126 phe1_tRNA + 6776 Phosphate + 140 pro1_tRNA + 14 pro2_tRNA + 42 proM_tRNA + rib_70_elo2_b4153_14_cplx + 70 ser1_tRNA + 14 ser3_tRNA + 14 serT_tRNA + 98 serV_tRNA + 112 thr1_tRNA + 42 thr2_tRNA + 14 thr3_tRNA + 28 trpT_tRNA + 154 tyr1_tRNA + 112 val1_tRNA + 56 val2_tRNA + 28 val3_tRNA | several | - | - | -
tl_elo_b4153_1_rib1 | 243 EF-G.GTP + 21 EF-Tu.GTP.ala1-tRNA + 3 EF-Tu.GTP.ala2-tRNA + 10 EF-Tu.GTP.arg1-tRNA + 13 EF-Tu.GTP.asn1-tRNA + 14 EF-Tu.GTP.asp1-tRNA + 11 EF-Tu.GTP.cysT-tRNA + 9 EF-Tu.GTP.gln1-tRNA + 13 EF-Tu.GTP.glu1-tRNA + 14 EF-Tu.GTP.gly1-tRNA + 6 EF-Tu.GTP.hisR-tRNA + 14 EF-Tu.GTP.ile1-tRNA + 12 EF-Tu.GTP.leu1-tRNA + 2 EF-Tu.GTP.leu2-tRNA + EF-Tu.GTP.leuU-tRNA + 2 EF-Tu.GTP.leuZ-tRNA + 14 EF-Tu.GTP.lys1-tRNA + 8 EF-Tu.GTP.met1-tRNA + 9 EF-Tu.GTP.phe1-tRNA + 10 EF-Tu.GTP.pro1-tRNA + EF-Tu.GTP.pro2-tRNA + 3 EF-Tu.GTP.proM-tRNA + 5 EF-Tu.GTP.ser1-tRNA + EF-Tu.GTP.ser3-tRNA + EF-Tu.GTP.serT-tRNA + 7 EF-Tu.GTP.serV-tRNA + 8 EF-Tu.GTP.thr1-tRNA + 3 EF-Tu.GTP.thr2-tRNA + EF-Tu.GTP.thr3-tRNA + 2 EF-Tu.GTP.trpT-tRNA + 11 EF-Tu.GTP.tyr1-tRNA + 8 EF-Tu.GTP.val1-tRNA + 4 EF-Tu.GTP.val2-tRNA + 2 EF-Tu.GTP.val3-tRNA + 1215 mg2 + rib_ini_b4153_1 → rib_70_elo1_b4153_1_cplx | several | - | - | -
tl_elo_b4153_1_rib2 | 242 H2O + rib_70_elo1_b4153_1_cplx → 242 EF-G.GDP + 242 EF-Tu.GDP + 21 ala1_tRNA + 3 ala2_tRNA + 9 arg1_tRNA + 13 asn1_tRNA + 14 asp1_tRNA + 11 cysT_tRNA + fmet_tRNA + 9 gln1_tRNA + 13 glu1_tRNA + 14 gly1_tRNA + 484 H+ + 6 hisR_tRNA + 14 ile1_tRNA + 12 leu1_tRNA + 2 leu2_tRNA + leuU_tRNA + 2 leuZ_tRNA + 14 lys1_tRNA + 8 met1_tRNA + 1215 mg2 + 9 phe1_tRNA + 484 Phosphate + 10 pro1_tRNA + pro2_tRNA + 3 proM_tRNA + rib_70_elo2_b4153_1_cplx + 5 ser1_tRNA + ser3_tRNA + serT_tRNA + 7 serV_tRNA + 8 thr1_tRNA + 3 thr2_tRNA + thr3_tRNA + 2 trpT_tRNA + 11 tyr1_tRNA + 8 val1_tRNA + 4 val2_tRNA + 2 val3_tRNA | several | - | - | -
tl_elo_b4153_7_rib1 | 1701 EF-G.GTP + 147 EF-Tu.GTP.ala1-tRNA + 21 EF-Tu.GTP.ala2-tRNA + 70 EF-Tu.GTP.arg1-tRNA + 91 EF-Tu.GTP.asn1-tRNA + 98 EF-Tu.GTP.asp1-tRNA + 77 EF-Tu.GTP.cysT-tRNA + 63 EF-Tu.GTP.gln1-tRNA + 91 EF-Tu.GTP.glu1-tRNA + 98 EF-Tu.GTP.gly1-tRNA + 42 EF-Tu.GTP.hisR-tRNA + 98 EF-Tu.GTP.ile1-tRNA + 84 EF-Tu.GTP.leu1-tRNA + 14 EF-Tu.GTP.leu2-tRNA + 7 EF-Tu.GTP.leuU-tRNA + 14 EF-Tu.GTP.leuZ-tRNA + 98 EF-Tu.GTP.lys1-tRNA + 56 EF-Tu.GTP.met1-tRNA + 63 EF-Tu.GTP.phe1-tRNA + 70 EF-Tu.GTP.pro1-tRNA + 7 EF-Tu.GTP.pro2-tRNA + 21 EF-Tu.GTP.proM-tRNA + 35 EF-Tu.GTP.ser1-tRNA + 7 EF-Tu.GTP.ser3-tRNA + 7 EF-Tu.GTP.serT-tRNA + 49 EF-Tu.GTP.serV-tRNA + 56 EF-Tu.GTP.thr1-tRNA + 21 EF-Tu.GTP.thr2-tRNA + 7 EF-Tu.GTP.thr3-tRNA + 14 EF-Tu.GTP.trpT-tRNA + 77 EF-Tu.GTP.tyr1-tRNA + 56 EF-Tu.GTP.val1-tRNA + 28 EF-Tu.GTP.val2-tRNA + 14 EF-Tu.GTP.val3-tRNA + 8505 mg2 + rib_ini_b4153_7 → rib_70_elo1_b4153_7_cplx | several | - | - | -
tl_elo_b4153_7_rib2 | 1694 H2O + rib_70_elo1_b4153_7_cplx → 1694 EF-G.GDP + 1694 EF-Tu.GDP + 147 ala1_tRNA + 21 ala2_tRNA + 63 arg1_tRNA + 91 asn1_tRNA + 98 asp1_tRNA + 77 cysT_tRNA + 7 fmet_tRNA + 63 gln1_tRNA + 91 glu1_tRNA + 98 gly1_tRNA + 3388 H+ + 42 hisR_tRNA + 98 ile1_tRNA + 84 leu1_tRNA + 14 leu2_tRNA + 7 leuU_tRNA + 14 leuZ_tRNA + 98 lys1_tRNA + 56 met1_tRNA + 8505 mg2 + 63 phe1_tRNA + 3388 Phosphate + 70 pro1_tRNA + 7 pro2_tRNA + 21 proM_tRNA + rib_70_elo2_b4153_7_cplx + 35 ser1_tRNA + 7 ser3_tRNA + 7 serT_tRNA + 49 serV_tRNA + 56 thr1_tRNA + 21 thr2_tRNA + 7 thr3_tRNA + 14 trpT_tRNA + 77 tyr1_tRNA + 56 val1_tRNA + 28 val2_tRNA + 14 val3_tRNA | several | - | - | -
tl_elo_b4154_17_rib1 | 10217 EF-G.GTP + 799 EF-Tu.GTP.ala1-tRNA + 238 EF-Tu.GTP.ala2-tRNA + 646 EF-Tu.GTP.arg1-tRNA + 391 EF-Tu.GTP.asn1-tRNA + 595 EF-Tu.GTP.asp1-tRNA + 170 EF-Tu.GTP.cysT-tRNA + 255 EF-Tu.GTP.gln1-tRNA + 119 EF-Tu.GTP.gln2-tRNA + 748 EF-Tu.GTP.glu1-tRNA + 1071 EF-Tu.GTP.gly1-tRNA + 34 EF-Tu.GTP.glyT-tRNA + 17 EF-Tu.GTP.glyU-tRNA + 357 EF-Tu.GTP.hisR-tRNA + 391 EF-Tu.GTP.ile1-tRNA + 629 EF-Tu.GTP.leu1-tRNA + 34 EF-Tu.GTP.leu2-tRNA + 102 EF-Tu.GTP.leuU-tRNA + 34 EF-Tu.GTP.leuW-tRNA + 17 EF-Tu.GTP.leuZ-tRNA + 459 EF-Tu.GTP.lys1-tRNA + 340 EF-Tu.GTP.met1-tRNA + 340 EF-Tu.GTP.phe1-tRNA + 272 EF-Tu.GTP.pro1-tRNA + 102 EF-Tu.GTP.proM-tRNA + 136 EF-Tu.GTP.ser1-tRNA + 68 EF-Tu.GTP.ser2-tRNA + 17 EF-Tu.GTP.serT-tRNA + 119 EF-Tu.GTP.serV-tRNA + 374 EF-Tu.GTP.thr1-tRNA + 102 EF-Tu.GTP.thr2-tRNA + 102 EF-Tu.GTP.thr3-tRNA + 34 EF-Tu.GTP.thrU-tRNA + 119 EF-Tu.GTP.trpT-tRNA + 289 EF-Tu.GTP.tyr1-tRNA + 255 EF-Tu.GTP.val1-tRNA + 170 EF-Tu.GTP.val2-tRNA + 272 EF-Tu.GTP.val3-tRNA + 51085 mg2 + rib_ini_b4154_17 → rib_70_elo1_b4154_17_cplx | several | - | - | -
tl_elo_b4154_17_rib2 | 10200 H2O + rib_70_elo1_b4154_17_cplx → 10200 EF-G.GDP + 10200 EF-Tu.GDP + 799 ala1_tRNA + 238 ala2_tRNA + 646 arg1_tRNA + 391 asn1_tRNA + 595 asp1_tRNA + 170 cysT_tRNA + 17 fmet_tRNA + 255 gln1_tRNA + 119 gln2_tRNA + 748 glu1_tRNA + 1054 gly1_tRNA + 34 glyT_tRNA + 17 glyU_tRNA + 20400 H+ + 357 hisR_tRNA + 391 ile1_tRNA + 629 leu1_tRNA + 34 leu2_tRNA + 102 leuU_tRNA + 34 leuW_tRNA + 17 leuZ_tRNA + 459 lys1_tRNA + 340 met1_tRNA + 51085 mg2 + 340 phe1_tRNA + 20400 Phosphate + 272 pro1_tRNA + 102 proM_tRNA + rib_70_elo2_b4154_17_cplx + 136 ser1_tRNA + 68 ser2_tRNA + 17 serT_tRNA + 119 serV_tRNA + 374 thr1_tRNA + 102 thr2_tRNA + 102 thr3_tRNA + 34 thrU_tRNA + 119 trpT_tRNA + 289 tyr1_tRNA + 255 val1_tRNA + 170 val2_tRNA + 272 val3_tRNA | several | - | - | -